bin52.mdl (vicru93/Community-scale-metabolic-modelling-in-AD): Oxidative Phosphorylation
Organism: an organism or community that the file does not name
3 reactions and 2 genes.
The model file names no subsystems; reactions are grouped by the subsystem or pathway that their identifiers have in BiGG, VMH, KEGG or MetaCyc, so a group may be only a fragment of its pathway.

reaction | equation | compartment | EC | gene rule | PMID
lactate oxidation | L-Lactate + Ubiquinone-8 => Pyruvate + Ubiquinol-8 | cytosol | 1.1.2.3 | bin52.fa_assembly.RAST.CDS.884_mRNA and bin52.fa_assembly.RAST.CDS.884 | -
L-Lactate dehydrogenase (menaquinone) | L-Lactate + Menaquinone 8 => Pyruvate + Menaquinol 8 | cytosol | 1.1.2.3 | bin52.fa_assembly.RAST.CDS.884_mRNA and bin52.fa_assembly.RAST.CDS.884 | -
NADH dehydrogenase (demethylmenaquinone-8 & 2.8 protons) | NAD [cytosol] + 2.8 H+ [extracellular space] + 2-Demethylmenaquinol 8 [cytosol] => NADH [cytosol] + 3.8 H+ [cytosol] + 2-Demethylmenaquinone 8 [cytosol] | several | 1.6.5.3 | - | -